Pathway: Degradation of aromatic compounds - Pseudolactococcus carnosus
KEGG pathway lcar01220
Organism: Pseudolactococcus carnosus (Prokaryotes > Bacteria > Bacilli > Pseudolactococcus)
Projected from a reference pathway through KEGG orthologs, so not all of it need apply to this organism.
Class: Pathway map

Microorganisms are known to be capable of degrading diverse chemical substances including man-made chemicals in the environment that are mostly aromatic compounds. This diagram illustrates combination patterns of reaction modules for biodegradation of aromatic compounds, consisting of three main types of ring dihydroxylation modules, followed by meta- or ortho-cleavage modules, together with an optional preprocessing module for converting methyl group to carboxyl group on the aromatic ring.

## Reactions
- 2-Hydroxymuconate <=> gamma-Oxalocrotonate (R03966, EC 5.3.2.6). Catalysed by 4-oxalocrotonate tautomerase: BHS00_07635.
- Acetaldehyde => Acetyl-CoA. Acetaldehyde + CoA + NAD+ <=> Acetyl-CoA + NADH + H+ (R00228, EC 1.2.1.10). Catalysed by acetaldehyde dehydrogenase / alcohol dehydrogenase: BHS00_00605.
- 2-Hydroxy-5-methyl-cis,cis-muconate <=> 2-Oxo-5-methyl-cis-muconate (R05389, EC 5.3.2.6). Catalysed by 4-oxalocrotonate tautomerase: BHS00_07635.
- 2-Carboxy-2,5-dihydro-5-oxofuran-2-acetate => 2-Oxo-2,3-dihydrofuran-5-acetate. 2-Carboxy-2,5-dihydro-5-oxofuran-2-acetate <=> 2-Oxo-2,3-dihydrofuran-5-acetate + CO2 (R03470, EC 4.1.1.44). Catalysed by 4-carboxymuconolactone decarboxylase: BHS00_01840, BHS00_10230.
- 1-Hydroxymethylnaphthalene => 1-Naphthaldehyde. 1-Hydroxymethylnaphthalene + NAD+ <=> 1-Naphthaldehyde + NADH + H+ (R06917, EC 1.1.1.1). Catalysed by acetaldehyde dehydrogenase / alcohol dehydrogenase: BHS00_00605.
- (2-Naphthyl)methanol => 2-Naphthaldehyde. (2-Naphthyl)methanol + NAD+ <=> 2-Naphthaldehyde + NADH + H+ (R06927, EC 1.1.1.1). Catalysed by acetaldehyde dehydrogenase / alcohol dehydrogenase: BHS00_00605.
